Lactobacillus iners LEAF 2052A-d (Tjmoutinho/Lactobacillus): Propanoate metabolism
Organism: Lactobacillus iners
5 reactions and 6 genes.
The model file names no subsystems; reactions are grouped by the subsystem or pathway that their identifiers have in BiGG, VMH, KEGG or MetaCyc, so a group may be only a fragment of its pathway.

1. Malonyl-CoA:pyruvate carboxytransferase, EC 2.1.3.1
   Pyruvate + Malonyl-CoA <=> Acetyl-CoA + Oxaloacetate  (cytosol)
   Genes: 879302_._3_._peg_._546

2. (S)-2-Methyl-3-oxopropanoyl-CoA:pyruvate carboxyltransferase, EC 2.1.3.1
   Pyruvate + D-methylmalonyl-CoA <=> Oxaloacetate + Propionyl-CoA  (cytosol)
   Genes: 879302_._3_._peg_._546

3. propanoyl-CoA:phosphate propanoyltransferase, EC 2.3.1.-, 2.3.1.222, 2.3.1.8
   Phosphate + Propionyl-CoA <=> CoA + Propionyl phosphate  (cytosol)
   Genes: 879302_._3_._peg_._473

4. ATP:propanoate phosphotransferase, EC 2.7.2.1, 2.7.2.15
   ATP + Propionate <=> ADP + Propionyl phosphate  (cytosol)
   Genes: 879302_._3_._peg_._1239 or 879302_._3_._peg_._462

5. 2-Hydroxybutyrate:NAD+ oxidoreductase, EC 1.1.1.27
   NAD + 2-Hydroxybutyrate <=> NADH + H+ + 2-Oxobutyrate  (cytosol)
   Genes: 879302_._3_._peg_._1082 or 879302_._3_._peg_._232

Genes: 879302_._3_._peg_._546, 879302_._3_._peg_._473, 879302_._3_._peg_._1239, 879302_._3_._peg_._462, 879302_._3_._peg_._1082, 879302_._3_._peg_._232